Starch and sucrose metabolism in Bacillus cereus FRI 35
Subsystem of AGORA2 Bacillus cereus FRI 35, a genome-scale metabolic model of Bacillus cereus FRI 35, version 2.01. It holds 24 reactions and 20 genes.

1. Alpha-Amylase, Extracellular (Strch1 -> Strch2)
   8 Water + starch, structure 1 (1,6-{7[1,4-Glc], 4[1,4-Glc]}) => 8 D-glucose + starch, structure 2 (1,6-{2[1,4-Glc], [1,4-Glc]})  (extracellular space)

2. Oligo-1, 6-Glucosidase (Strch2 ->Strch3), Extracellular
   Water + starch, structure 2 (1,6-{2[1,4-Glc], [1,4-Glc]}) => D-glucose + Maltose  (extracellular space)

3. Alpha-Amylase, Extracellular (Glygn2 -> Glygn4)
   glycogen, structure 2 (glycogenin-1,6-{7[1,4-Glc], 4[1,4-Glc]}) + 8 Water => 8 D-glucose + glycogen, structure 4 (glycogenin-1,6-{2[1,4-Glc], [1,4-Glc]})  (extracellular space)

4. Oligo-1, 6-Glucosidase (Glygn4 -> Glygn5), Extracellular
   glycogen, structure 4 (glycogenin-1,6-{2[1,4-Glc], [1,4-Glc]}) + Water => D-glucose + glycogen, structure 5 (glycogenin-2[1,4-Glc])  (extracellular space)

5. Glucoamylase, Extracellular (Glygn5 -> Malt)
   glycogen, structure 5 (glycogenin-2[1,4-Glc]) + Water => Tyr-194 of apo-glycogenin protein (primer for glycogen synthesis) + Maltose  (extracellular space)

6. 1,4-beta-D-Glucan glucohydrolase, EC 3.2.1.21
   cellobiose + Water => 2 D-glucose  (cytosol)
   Genes: BCK_RS03445

7. beta-glucosidase (methyl-alpha-D-glucoside), EC 3.2.1.21
   Water + alpha-Methyl-D-glucoside <=> D-glucose + methanol  (cytosol)
   Genes: BCK_RS03445

8. beta-glucosidase, EC 3.2.1.21
   Water + beta-Methylglucoside <=> D-glucose + methanol  (cytosol)
   Genes: BCK_RS03445

9. Sucrose:sucrose 1F-beta-D-fructosyltransferase
   2 Sucrose <=> 1F-beta-D-Fructosylsucrose + D-glucose  (cytosol)
   Genes: WP_000222902.1 or BCK_RS05260 or WP_000658369.1 or BCK_RS12380

10. Maltodextrin glucosidase (dextrin), EC 3.2.1.20
   Dextrin + 5 Water => 6 D-glucose  (cytosol)
   Genes: WP_000415190.1 or WP_001044742.1 or BCK_RS15810

11. glycogen synthase (ADPGlc), EC 2.4.1.21
   ADP alpha-D-glucoside(2-) => ADP + Glycogen + proton  (cytosol)
   Genes: BCK_RS11450

12. glycogen phosphorylase
   Glycogen + hydrogenphosphate => D-Glucose 1-phosphate  (cytosol)
   Genes: WP_000494089.1 or BCK_RS11455

13. 3 phospho D glyceroyl phosphate alpha D glucose 1 phosphate 6 phosphotransferase
   3-Phospho-D-glyceroyl phosphate + D-Glucose 1-phosphate => 3-Phospho-D-glycerate + Alpha-D-Glucose 1,6-bisphosphate  (cytosol)
   Genes: BCK_RS12870

14. Glucose-1-phosphate cytidylyltransferase (EC 2.7.7.33)
   CTP + D-Glucose 1-phosphate + proton <=> CDPglucose + Diphosphate  (cytosol)
   Genes: BCK_RS18990 or WP_000648791.1

15. D Glucose 1 phosphate D glucose 1 phosphate 6 phosphotransferase irreversible
   2 D-Glucose 1-phosphate + proton => Alpha-D-Glucose 1,6-bisphosphate + D-glucose  (cytosol)
   Genes: WP_001227478.1

16. Isomaltose 6-alpha-D-glucanohydrolase, EC 3.2.1.10
   Water + Isomaltose, Brachiose => 2 D-glucose  (cytosol)
   Genes: WP_000415190.1 or WP_001044742.1 or BCK_RS15810

17. Maltodextrin glucosidase (maltoheptaose), EC 3.2.1.1
   Water + maltoheptaose => D-glucose + Maltohexaose  (cytosol)
   Genes: BCK_RS15810 or WP_001044742.1 or WP_000415190.1

18. Maltodextrin glucosidase (maltohexaose), EC 3.2.1.1
   Water + Maltohexaose => D-glucose + maltopentaose  (cytosol)
   Genes: WP_000415190.1 or WP_001044742.1 or BCK_RS15810

19. Maltodextrin glucosidase (maltopentaose), EC 3.2.1.1
   Water + maltopentaose => D-glucose + Maltotetraose  (cytosol)
   Genes: WP_001044742.1 or BCK_RS15810 or WP_000415190.1

20. Maltodextrin glucosidase (maltotetraose), EC 3.2.1.1
   Water + Maltotetraose => D-glucose + maltotriose  (cytosol)
   Genes: WP_000415190.1 or WP_001044742.1 or BCK_RS15810

21. Maltodextrin Glucosidase (Maltotriose), EC 3.2.1.20
   Water + maltotriose => D-glucose + Maltose  (cytosol)
   Genes: WP_000415190.1 or BCK_RS15810 or WP_001044742.1

22. Alpha-Glucosidase, EC 3.2.1.20
   Water + Maltose => 2 D-glucose  (cytosol)
   Genes: (BCK_RS15810 or WP_001044742.1 or WP_000415190.1) or BCK_RS06195

23. maltose O-acetyltransferase, EC 2.3.1.79
   Acetyl-CoA + Maltose <=> Acetyl-maltose + Coenzyme A  (cytosol)
   Genes: (BCK_RS19085 or WP_000845612.1) or BCK_RS22655

24. trehalose-6-phosphate hydrolase, EC 3.2.1.93
   Water + alpha,alpha-Trehalose 6-phosphate => D-Glucose 6-phosphate + D-glucose  (cytosol)
   Genes: BCK_RS05095

Genes: BCK_RS03445, WP_000415190.1, WP_001044742.1, BCK_RS15810, BCK_RS12870, BCK_RS18990, WP_000648791.1, WP_001227478.1, WP_000494089.1, BCK_RS11455, BCK_RS11450, BCK_RS06195, BCK_RS19085, WP_000845612.1, BCK_RS22655, WP_000222902.1, BCK_RS05260, WP_000658369.1, BCK_RS12380, BCK_RS05095